Cardiolipin Biosynthesis CL(i-13:0/i-19:0/i-22:0/23:0) (PW553797)

Organism: Mus musculus
Category: Metabolic
Propagated by homology from PW495544

Description
Cardiolipin (CL) is an important component of the inner mitochondrial membrane where it constitutes about 20% of the total lipid composition. It is essential for the optimal function of numerous enzymes that are involved in mitochondrial energy metabolism (Wikipedia). Cardiolipin biosynthesis occurs mainly in the mitochondria, but there also exists an alternative synthesis route for CDP-diacylglycerol that takes place in the endoplasmic reticulum. This second route may supplement this pathway. All membrane-localized enzymes are coloured dark green in the image. First, dihydroxyacetone phosphate (or glycerone phosphate) from glycolysis is used by the cytosolic enzyme glycerol-3-phosphate dehydrogenase [NAD(+)] to synthesize sn-glycerol 3-phosphate. Second, the mitochondrial outer membrane enzyme glycerol-3-phosphate acyltransferase esterifies an acyl-group to the sn-1 position of sn-glycerol 3-phosphate to form 1-acyl-sn-glycerol 3-phosphate (lysophosphatidic acid or LPA). Third, the enzyme 1-acyl-sn-glycerol-3-phosphate acyltransferase converts LPA into phosphatidic acid (PA or 1,2-diacyl-sn-glycerol 3-phosphate) by esterifying an acyl-group to the sn-2 position of the glycerol backbone. PA is then transferred to the inner mitochondrial membrane to continue cardiolipin synthesis. Fourth, magnesium-dependent phosphatidate cytidylyltransferase catalyzes the conversion of PA into CDP-diacylglycerol. Fifth, CDP-diacylglycerol--glycerol-3-phosphate 3-phosphatidyltransferase synthesizes phosphatidylglycerophosphate (PGP). Sixth, phosphatidylglycerophosphatase and protein-tyrosine phosphatase dephosphorylates PGP to form phosphatidylglycerol (PG). Last, cardiolipin synthase catalyzes the synthesis of cardiolipin by transferring a phosphatidyl group from a second CDP-diacylglycerol to PG. It requires a divalent metal cation cofactor.

Proteins
Glycerol-3-phosphate dehydrogenase [NAD(+)], cytoplasmic (Gpd1, P13707); Glycerol-3-phosphate dehydrogenase [NAD(+)], cytoplasmic (Gpd1, Q5DTS5); 1-Acyl-sn-glycerol-3-phosphate acyltransferase epsilon (Agpat5, Q9D1E8); 1-acyl-sn-glycerol-3-phosphate acyltransferase epsilon (Agpat5, Q8CGN6); Phosphatidate cytidylyltransferase 2 (Cds2, Q99L43); Phosphatidate cytidylyltransferase 2 (Cds2, Q6NSU1); CDP-diacylglycerol--glycerol-3-phosphate 3-phosphatidyltransferase, mitochondrial (Pgs1, Q8BHF7); CDP-diacylglycerol--glycerol-3-phosphate 3-phosphatidyltransferase, mitochondrial (Pgs1, Q8R4R7); Phosphatidylglycerophosphatase and protein-tyrosine phosphatase 1 (Ptpmt1, Q66GT5); Phosphatidylglycerophosphatase and protein-tyrosine phosphatase 1 (Ptpmt1, Q9D622); Glycerol-3-phosphate acyltransferase; Cardiolipin synthase

Genes in the diagram
Gpam, Crls1

Metabolites
CDP-DG(i-13:0/i-19:0); Coenzyme A; Cytidine monophosphate; Cytidine triphosphate; Dihydroxyacetone phosphate; Glycerol 3-phosphate; Hydrogen Ion; Isononadecanoyl-CoA; Isotridecanoyl-CoA; LysoPA(i-13:0/0:0); NAD; NADH; PA(i-13:0/i-19:0); PG(16:0/16:0); PGP(i-13:0/i-19:0); Phosphate; Pyrophosphate; Water

Reactions among these elements
1. Dihydroxyacetone phosphate + NADH => Glycerol 3-phosphate + NAD; catalysed by Glycerol-3-phosphate dehydrogenase [NAD(+)], cytoplasmic (Gpd1)
2. Isotridecanoyl-CoA + Glycerol 3-phosphate => Coenzyme A + LysoPA(i-13:0/0:0); catalysed by Glycerol-3-phosphate acyltransferase
3. LysoPA(i-13:0/0:0) + Isononadecanoyl-CoA => PA(i-13:0/i-19:0) + Coenzyme A; catalysed by 1-Acyl-sn-glycerol-3-phosphate acyltransferase epsilon
4. Cytidine triphosphate + PA(i-13:0/i-19:0) => Pyrophosphate + CDP-DG(i-13:0/i-19:0); catalysed by Phosphatidate cytidylyltransferase 2
5. CDP-DG(i-13:0/i-19:0) + Glycerol 3-phosphate => PGP(i-13:0/i-19:0) + Cytidine monophosphate; catalysed by CDP-diacylglycerol--glycerol-3-phosphate 3-phosphatidyltransferase, mitochondrial